Model Exported from COBRA Toolbox (emilpaulitz/PCM): MetaCyc:neoxanthin biosynthesis
Organism: an organism or community that the file does not name
6 reactions and 2 genes.

1. violaxanthin-neoxanthin isomerase (epoxide-opening), EC 5.3.99.9
   Violaxanthin + 0.447825 prot_standard -> neoxanthin  (chloroplast)
   Rhea 10128, 10129; KEGG R06948; MetaNetX MNXR145778

2. violaxanthin-neoxanthin isomerase (epoxide-opening) (reversible), EC 5.3.99.9
   neoxanthin + 0.447825 prot_standard -> Violaxanthin  (chloroplast)
   Rhea 10128, 10129; KEGG R06948; MetaNetX MNXR145778

3. rxn04758, EC 1.14.15.24
   neoxanthin + 28.0869 prot_G01197 -> 9'-cis-Neoxanthin  (chloroplast)
   Genes: ATBay_0_4G32690
   KEGG R06949; MetaNetX MNXR110672

4. R06949 (reversible), EC 1.14.15.24
   9'-cis-Neoxanthin + 28.0869 prot_G01197 -> neoxanthin  (chloroplast)
   Genes: ATBay_0_4G32690
   KEGG R06949; MetaNetX MNXR110672

5. rxn04758, EC 1.14.15.24
   neoxanthin + 0.413343 prot_G01287 -> 9'-cis-Neoxanthin  (chloroplast)
   Genes: ATBay_0_5G51280
   KEGG R06949; MetaNetX MNXR110672

6. R06949 (reversible), EC 1.14.15.24
   9'-cis-Neoxanthin + 0.413343 prot_G01287 -> neoxanthin  (chloroplast)
   Genes: ATBay_0_5G51280
   KEGG R06949; MetaNetX MNXR110672